One subsystem of 1241616.6 (emmamglass/PATHGENN), a genome-scale metabolic model of Staphylococcus aureus subsp. aureus DSM 20231: 16 reactions and 19 genes.
The model file names no subsystems; reactions are grouped by the subsystem or pathway that their identifiers have in BiGG, VMH, KEGG or MetaCyc, so a group may be only a fragment of its pathway.
Identifiers like sac:SACOL1130 are KEGG genes, often of other species, which seem to stand in for this genome's matching genes.

1. Glycerophosphodiester phosphodiesterase (Glycerophosphoethanolamine), EC 3.1.4.2, 3.1.4.46
   Glycerophosphoethanolamine + H2O -> Aminoethanol + H+ + Glycerol-3-phosphate  (cytosol)
   Genes: sac:SACOL1130 or sac:SACOL0207 or bcf:bcf_13095 or sac:SACOL1770 or sau:SA0820

2. CTP:sn-glycerol-3-phosphate cytidylyltransferase, EC 2.7.7.39
   CTP + Glycerol-3-phosphate <-> CDPglycerol + PPi  (cytosol)
   Genes: sau:SA0597

3. CDPdiacylglycerol:sn-glycerol-3-phosphate 3-phosphatidyltransferase, EC 2.7.8.5
   Glycerol-3-phosphate + CDP-diacylglycerol <-> CMP + Phosphatidylglycerophosphate + H+  (cytosol)
   Genes: sau:SA1126

4. Phosphatidylglycerophosphate phosphohydrolase, EC 3.1.3.27
   H2O + Phosphatidylglycerophosphate <-> Phosphate + Phosphatidylglycerol  (cytosol)
   Genes: pit:PIN17_A0288

5. cardiolipin synthase, EC 2.7.8.-
   2 Phosphatidylglycerol <-> Cardiolipin + Glycerol  (cytosol)
   Genes: sac:SACOL1351 or sau:SA1891

6. Phosphatidylglycerol cholinephosphohydrolase, EC 3.1.4.3
   Phosphatidylglycerol + H2O <-> H+ + Glycerol-3-phosphate + 1,2-Diacyl-sn-glycerol  (cytosol)
   Genes: suf:SARLGA251_18220

7. Geranylgeranyl Diphosphate:Sn-Glyceryl Phosphate Geranylgeranyltransferase, EC 2.5.1.41
   Geranylgeranyl diphosphate + Glycerol-3-phosphate -> sn-3-O-(Geranylgeranyl)glycerol 1-phosphate + PPi + H+  (cytosol)
   Genes: mez:Mtc_2486

8. 1.1.1.8-RXN, EC 1.1.1.94
   NAD + Glycerol-3-phosphate <-> NADH + H+ + Glycerone-phosphate  (cytosol)
   Genes: sam:MW1363

9. Glycerol-3-Phosphate Dehydrogenase (Nad(P)+)-(Nadp), EC 1.1.1.94
   NADP + Glycerol-3-phosphate <-> NADPH + H+ + Glycerone-phosphate  (cytosol)
   Genes: sam:MW1363

10. RXN-6841, EC 1.1.5.3, 1.1.99.5
   FAD + Glycerol-3-phosphate <-> Glycerone-phosphate + FADH2  (cytosol)
   Genes: sau:SA1142

11. Phosphatidylethanolamine Ethanolaminephosphohydrolase, EC 3.1.4.3
   H2O + Phosphatidylethanolamine <-> Phosphoethanolamine + H+ + 1,2-Diacyl-sn-glycerol  (cytosol)
   Genes: suf:SARLGA251_18220

12. Phosphatidylethanolamine phosphatidohydrolase, EC 3.1.4.4
   H2O + Phosphatidylethanolamine <-> H+ + Aminoethanol + 1,2-diacyl-sn-glycerol 3-phosphate  (cytosol)
   Genes: tbd:Tbd_1474

13. CTP:phosphatidate cytidyltransferase, EC 2.7.7.41
   CTP + 1,2-diacyl-sn-glycerol 3-phosphate <-> CDP-diacylglycerol + PPi  (cytosol)
   Genes: sau:SA1104

14. Phosphatidylcholine phosphatidohydrolase, EC 3.1.4.4
   Lecithin + H2O <-> H+ + Choline + 1,2-diacyl-sn-glycerol 3-phosphate  (cytosol)
   Genes: tbd:Tbd_1474

15. Sn-Glycero-3-Phosphocholine Glycerophosphohydrolase, EC 3.1.4.2, 3.1.4.46
   Glycerophosphocholine + H2O -> Choline + H+ + Glycerol-3-phosphate  (cytosol)
   Genes: sac:SACOL1130 or sac:SACOL0207 or bcf:bcf_13095 or sac:SACOL1770 or sau:SA0820

16. Phsophatidyl-L-serine carboxy-lyase, EC 4.1.1.65
   ps_BS + H+ <-> Phosphatidylethanolamine + CO2  (cytosol)
   Genes: tth:TT_C0815 or lst:LSS_02669 or lbl:LBL_1850

Genes: sau:SA1104, sau:SA0597, sac:SACOL1130, sac:SACOL0207, bcf:bcf_13095, sac:SACOL1770, sau:SA0820, sac:SACOL1351, sau:SA1891, sau:SA1126, mez:Mtc_2486, sam:MW1363, tth:TT_C0815, lst:LSS_02669, lbl:LBL_1850, pit:PIN17_A0288, tbd:Tbd_1474, suf:SARLGA251_18220, sau:SA1142

Subsystem: Glycerophospholipid metabolism